De Novo Triacylglycerol Biosynthesis TG(18:4(6Z,9Z,12Z,15Z)/18:4(6Z,9Z,12Z,15Z)/22:0) (SMP0091294, PW092314)

Organism: Rattus norvegicus
Category: Metabolic

Steps
1. NADH + Dihydroxyacetone phosphate + Hydrogen Ion => NAD + Glycerol 3-phosphate; catalyst: Glycerol-3-phosphate dehydrogenase [NAD(+)], cytoplasmic (Gpd1l)
2. Glycerol 3-phosphate + Stearidonoyl-CoA => Coenzyme A + LPA(18:4(6Z,9Z,12Z,15Z)/0:0); catalyst: Glycerol-3-phosphate acyltransferase 2, mitochondrial (Gpat2)
3. Transport: LPA(18:4(6Z,9Z,12Z,15Z)/0:0) [Mitochondrial Outer Membrane] => LPA(18:4(6Z,9Z,12Z,15Z)/0:0) [Endoplasmic Reticulum Membrane]
4. LPA(18:4(6Z,9Z,12Z,15Z)/0:0) + Stearidonoyl-CoA => Coenzyme A + PA(18:4(6Z,9Z,12Z,15Z)/18:4(6Z,9Z,12Z,15Z)); catalyst: 1-acylglycerol-3-phosphate O-acyltransferase 1
5. Water + PA(18:4(6Z,9Z,12Z,15Z)/18:4(6Z,9Z,12Z,15Z)) => DG(18:4(6Z,9Z,12Z,15Z)/18:4(6Z,9Z,12Z,15Z)/0:0) + Phosphate; catalyst: Lipin 2
6. DG(18:4(6Z,9Z,12Z,15Z)/18:4(6Z,9Z,12Z,15Z)/0:0) + Docosanoyl-CoA => Coenzyme A + TG(18:4(6Z,9Z,12Z,15Z)/18:4(6Z,9Z,12Z,15Z)/22:0); catalyst: Diacylglycerol O-acyltransferase (Dgat1)

Linked pathways
Glycolysis via Dihydroxyacetone phosphate

Proteins
Glycerol-3-phosphate dehydrogenase [NAD(+)] (Gpd1l, D3ZAP9); Glycerol-3-phosphate acyltransferase 2, mitochondrial (Gpat2, D3ZI76); 1-acylglycerol-3-phosphate O-acyltransferase 1; Lipin 2; Diacylglycerol O-acyltransferase 1 (Dgat1, Q9ERM3)

Metabolites
Coenzyme A; DG(18:4(6Z,9Z,12Z,15Z)/18:4(6Z,9Z,12Z,15Z)/0:0); Dihydroxyacetone phosphate; Docosanoyl-CoA; Glycerol 3-phosphate; Hydrogen Ion; LPA(18:4(6Z,9Z,12Z,15Z)/0:0); NAD; NADH; PA(18:4(6Z,9Z,12Z,15Z)/18:4(6Z,9Z,12Z,15Z)); Phosphate; Stearidonoyl-CoA; TG(18:4(6Z,9Z,12Z,15Z)/18:4(6Z,9Z,12Z,15Z)/22:0); Water

Summary
A triglyceride (TG, triacylglycerol, TAG, or triacylglyceride) is an ester derived from glycerol and three fatty acids. Triglycerides are the main constituents of body fat in humans and other animals, as well as vegetable fat. They are also present in the blood to enable the bidirectional transference of adipose fat and blood glucose from the liver, and are a major component of human skin oils (Wikipedia). De novo biosynthesis of triglycerides is also known as the phosphatidic acid pathway, and it is mainly associated with the liver and adipose tissue. All membrane-localized enzymes are coloured dark green in the image. First, dihydroxyacetone phosphate (or glycerone phosphate) from glycolysis is used by the cytosolic enzyme glycerol-3-phosphate dehydrogenase [NAD(+)] to synthesize sn-glycerol 3-phosphate. Second, the mitochondrial outer membrane enzyme glycerol-3-phosphate acyltransferase esterifies an acyl-group to the sn-1 position of sn-glycerol 3-phosphate to form 1-acyl-sn-glycerol 3-phosphate (lysophosphatidic acid or LPA). The next three steps are localized to the endoplasmic reticulum membrane. The enzyme 1-acyl-sn-glycerol-3-phosphate acyltransferase converts LPA into phosphatidic acid (1,2-diacyl-sn-glycerol 3-phosphate) by esterifying an acyl-group to the sn-2 position of the glycerol backbone. Next, magnesium-dependent phosphatidate phosphatase catalyzes the conversion of phosphatidic acid into diacylglycerol. Last, the enzyme diacylglycerol O-acyltransferase synthesizes triacylglycerol from diacylglycerol and a fatty acyl-CoA.